Propanoate metabolism in Clostridium baratii str. Sullivan
Subsystem of 1415775.6 (emmamglass/PATHGENN), a genome-scale metabolic model of Clostridium baratii str. Sullivan. It holds 7 reactions and 15 genes.
The model file names no subsystems; reactions are grouped by the subsystem or pathway that their identifiers have in BiGG, VMH, KEGG or MetaCyc, so a group may be only a fragment of its pathway.
Gene identifiers with a prefix, such as cbv:U729_262, appear to be sequence matches in KEGG and can belong to other species.

- Propionate + ATP <-> Propionyl phosphate + ADP in the cytosol. ATP:propanoate phosphotransferase (EC 2.7.2.1, 2.7.2.15), encoded by cbv:U729_262 or cbv:U729_2825.
- Propionyl-CoA + Phosphate <-> CoA + Propionyl phosphate in the cytosol. PTAALT-RXN (EC 2.3.1.-, 2.3.1.222, 2.3.1.8), encoded by cbv:U729_2826 or cdrk:B9W14_22515 or rtg:NCTC13098_06494.
- 2-Hydroxybutyrate + NAD <-> 2-Oxobutyrate + NADH + H+ in the cytosol. 2-Hydroxybutyrate:NAD+ oxidoreductase (EC 1.1.1.27), encoded by cbv:U729_878 or cbv:U729_2036.
- CoA + 2-Oxobutyrate <-> Formate + Propionyl-CoA in the cytosol. 2-Oxobutanoate formate lyase (EC 2.3.1.-, 2.3.1.54), encoded by cbv:U729_2403 or cbn:CbC4_2142 or cbv:U729_2032.
- 1,2-Propanediol + NAD <-> NADH + H+ + L-Lactaldehyde in the cytosol. Propane-1,2-diol:NAD+ oxidoreductase (EC 1.1.1.77), encoded by cbv:U729_293.
- Propanal + NADH + H+ <-> Optal + NAD in the cytosol. Propane-1,3-diol:NAD+ 1-oxidoreductase (EC 1.1.1.1, 1.1.1.202), encoded by cbv:U729_86 or yel:LC20_02023 or cbv:U729_825.
- NADPH + H+ + 2-Oxopropanal <-> Acetol + NADP in the cytosol. R02528 (EC 1.1.1.-), encoded by cbv:U729_1772.